Cell wall biosynthesis in Clostridium butyricum 60E 3
Subsystem of AGORA2 Clostridium butyricum 60E 3, a genome-scale metabolic model of Clostridium butyricum 60E 3, version 2.01. It holds 51 reactions and 40 genes.

1. R07384
   CMP + 2 H+ + Plasmenylethanolamine <=> 1-Alkenyl-2-acylglycerol + CDP-ethanolamine(1-)  (cytosol)
   Genes: HMPREF1084_RS07720 or WP_002580591.1

2. CDP-glycerol polyglycerophosphate glycerophosphotransferase
   N-Acetyl-beta-D-mannosaminyl-1,4-N-acetyl-D- glucosaminyldiphosphoundecaprenol + 45 CDPglycerol <=> 45 CMP + 45 H+ + Prenol-45n teichoic acid  (cytosol)

3. D-alanine-polyphosphoribitol ligase
   45 D-alanine + 45 ATP + Prenol-45n teichoic acid => 45 AMP + 45 H2O + 45 Diphosphate + Prenol-45n teichoic acid-alanine substituted  (cytosol)
   Genes: (HMPREF1084_RS17290 or HMPREF1084_RS14865) and HMPREF1084_RS14860 and (HMPREF1084_RS17285 or HMPREF1084_RS14855) and (dltC or HMPREF1084_RS14850)

4. Teichoic acid D-alanine substituted export
   Peptidoglycan polymer (n-1 subunits) + Prenol-45n teichoic acid-alanine substituted <=> glycerol teichoic acid (n=45), linked, D-ala substituted + Undecaprenyl phosphate  (cytosol)
   Genes: HMPREF1084_RS16695 and unknown gene

5. UDP-N-acetylglucosamine:undecaprenylphosphate N-acetylglucosamine -1-phosphate transferase, EC 2.7.8.33
   UDP-N-acetyl-alpha-D-glucosamine(2-) + Undecaprenyl phosphate => UMP + Undecaprenyl diphospho N-acetyl-glucosamine  (cytosol)
   Genes: HMPREF1084_RS09090

6. Minor teichoic acid synthesis (n=30)
   H2O + 30 UDP-N-acetyl-D-galactosamine(2-) + 30 UDPglucose <=> minor teichoic acid (acetylgalactosamine glucose phosphate, n=30) + 30 UDP + 30 UMP  (cytosol)

7. teichuronic acid n=45 unlinked GalNAc-GlcA repeated
   45 UDP-N-acetyl-D-galactosamine(2-) + 45 UDP-D-glucuronate <=> 45 H+ + teichuronic acid (GlcA + GalNac, 45 repeating unit) + 45 UDP + 45 UMP  (cytosol)
   Genes: unknown genes and HMPREF1084_RS01985 and HMPREF1084_RS00340

8. phospho-N-acetylmuramoyl-pentapeptide-transferase (gamma-glutamate), EC 2.7.8.13
   UDP-N-acetylmuramoyl-L-alanyl-gamma-D-glutamyl-L-lysyl-D-alanyl-D-alanine + Undecaprenyl phosphate => Undecaprenyl-diphospho-N-acetylmuramoyl-L-alanyl-gamma-D-glutamyl-L-lysyl-D-alanyl-D-alanine + UMP  (cytosol)
   Genes: WP_002580591.1 or HMPREF1084_RS07720

9. UDP-N-acetylglucosamine-N-acetylmuramyl-(pentapeptide)pyrophosphoryl-undecaprenol N-acetylglucosamine transferase, EC 2.4.1.227
   Undecaprenyl-diphospho-N-acetylmuramoyl-L-alanyl-gamma-D-glutamyl-L-lysyl-D-alanyl-D-alanine + UDP-N-acetyl-alpha-D-glucosamine(2-) => H+ + Undecaprenyl-diphospho-N-acetylmuramoyl-(N-acetylglucosamine)-L-alanyl-gamma-D-glutamyl-L-lysyl-D-alanyl-D-alanine + UDP  (cytosol)
   Genes: HMPREF1084_RS14785 or WP_002582040.1

10. glutamine synthetase (uaaGgla), EC 6.3.1.2
   ATP + Ammonium + Undecaprenyl-diphospho-N-acetylmuramoyl-(N-acetylglucosamine)-L-alanyl-gamma-D-glutamyl-L-lysyl-D-alanyl-D-alanine => ADP + H+ + phosphate + Undecaprenyl-diphospho-N-acetylmuramoyl-(N-acetylglucosamine)-L-alanyl-D-isoglutaminyl-L-lysyl-D-alanyl-D-alanine  (cytosol)
   Genes: HMPREF1084_RS01680

11. phospho-N-acetylmuramoyl-pentapeptide-transferase (meso-2,6-diaminopimelate), EC 2.7.8.13
   Undecaprenyl phosphate + UDP-N-acetylmuramoyl-L-alanyl-D-glutamyl-meso-2,6-diaminopimeloyl-D-alanyl-D-alanine => Undecaprenyl-diphospho-N-acetylmuramoyl-L-alanyl-D-glutamyl-meso-2,6-diaminopimeloyl-D-alanyl-D-alanine + UMP  (cytosol)
   Genes: WP_002580591.1 or HMPREF1084_RS07720

12. UDP-N-acetylglucosamine-N-acetylmuramyl-(pentapeptide)pyrophosphoryl-undecaprenol N-acetylglucosamine transferase, EC 2.4.1.227
   UDP-N-acetyl-alpha-D-glucosamine(2-) + Undecaprenyl-diphospho-N-acetylmuramoyl-L-alanyl-D-glutamyl-meso-2,6-diaminopimeloyl-D-alanyl-D-alanine => H+ + Undecaprenyl-diphospho-N-acetylmuramoyl-(N-acetylglucosamine)-L-ala-D-glu-meso-2,6-diaminopimeloyl-D-ala-D-ala + UDP  (cytosol)
   Genes: HMPREF1084_RS14785 or WP_002582040.1

13. glutamine synthetase (uaagmda), EC 6.3.1.2
   ATP + Ammonium + Undecaprenyl-diphospho-N-acetylmuramoyl-(N-acetylglucosamine)-L-ala-D-glu-meso-2,6-diaminopimeloyl-D-ala-D-ala => ADP + H+ + phosphate + Undecaprenyl-diphospho-N-acetylmuramoyl-(N-acetylglucosamine)-L-alanyl-D-glutaminyl-meso-2,6-diaminopimeloyl-D-alanyl-D-alanine  (cytosol)
   Genes: HMPREF1084_RS01680

14. Peptidoglycan subunit synthesis
   Peptidoglycan polymer (n-1 subunits) + H+ + Undecaprenyl-diphospho-N-acetylmuramoyl-(N-acetylglucosamine)-L-ala-D-glu-meso-2,6-diaminopimeloyl-D-ala-D-ala => Peptidoglycan polymer (n subunits) + CO2 + Undecaprenyl diphosphate  (cytosol)
   Genes: HMPREF1084_RS01565

15. undecaprenyl-diphosphatase, EC 3.6.1.27
   H2O + Undecaprenyl diphosphate => H+ + phosphate + Undecaprenyl phosphate  (cytosol)
   Genes: HMPREF1084_RS02025 or HMPREF1084_RS03275 or WP_002579439.1 or WP_002579690.1

16. Teichoic acid glucose substituted export
   Peptidoglycan polymer (n-1 subunits) + Prenol-45n teichoic acid-glucose substituted <=> glycerol teichoic acid (n=45), linked, glucose substituted + Undecaprenyl phosphate  (cytosol)
   Genes: HMPREF1084_RS16695 and unknown gene

17. Teichoic acid unsubstituted export
   Peptidoglycan polymer (n-1 subunits) + Prenol-45n teichoic acid <=> glycerol teichoic acid (n=45), linked, unsubstituted + Undecaprenyl phosphate  (cytosol)
   Genes: HMPREF1084_RS16695 and unknown gene

18. Polyglycerol-phosphate alpha-glucosyltransferase
   Prenol-45n teichoic acid + 45 UDPglucose <=> 45 H+ + Prenol-45n teichoic acid-glucose substituted + 45 UDP  (cytosol)

19. Ethanolamine ammonia-lyase, EC 4.3.1.7
   Ethanolamine => Acetaldehyde + Ammonium  (cytosol)
   Genes: HMPREF1084_RS03135 or purB

20. Ethanolamine phosphorylase, EC 4.99.1.-
   Ethanolamine + phosphate => (2-Aminoethyl)phosphonate + Hydrogen peroxide  (cytosol)
   Genes: HMPREF1084_RS09880 or HMPREF1084_RS09735

21. glucosamine-1-phosphate N-acetyltransferase, EC 2.3.1.157
   Acetyl-CoA + D-Glucosamine 1-phosphate => N-Acetyl-D-glucosamine 1-phosphate + CoA + H+  (cytosol)
   Genes: 997898.4.4031_5_4.peg

22. glutamine synthetase (uaaAgld), EC 6.3.1.2
   ATP + Ammonium + Undecaprenyl-diphospho-N-acetylmuramoyl-(N-acetylglucosamine)-L-alanyl-D-glutamyl-L-lysyl-D-alanyl-D-alanine => ADP + H+ + phosphate + Undecaprenyl-diphospho-N-acetylmuramoyl-(N-acetylglucosamine)-L-alanyl-D-glutaminyl-L-lysyl-D-alanyl-D-alanine  (cytosol)
   Genes: HMPREF1084_RS01680

23. Hexadecanoyl(palmitoyl)-glycerol-3-phosphate O-acyltransferase
   Glycerol 3-phosphate + fa6coa,Iso-C16:0 CoA Isohexadecanoyl-CoA <=> 1-hexadecanoyl-sn-glycerol 3-phosphate + CoA  (cytosol)
   Genes: unknown gene and HMPREF1084_RS02840

24. phosphoglucosamine mutase, EC 5.4.2.10
   D-Glucosamine 1-phosphate <=> D-Glucosamine 6-phosphate  (cytosol)
   Genes: 997898.4.3426_3.peg or 997898.4.3698_3.peg or 997898.4.404_3.peg

25. Stearoyl-glycerol-3-phosphate O-acyltransferase
   Glycerol 3-phosphate + Stearoyl-CoA (n-C18:0CoA) => 1-octadecanoyl-sn-glycerol 3-phosphate + CoA  (cytosol)
   Genes: unknown gene and HMPREF1084_RS02840

26. Tetradecanoyl-CoA(myristoyl)-glycerol-3-phosphate O-acyltransferase
   Glycerol 3-phosphate + Tetradecanoyl-CoA (n-C14:0CoA) <=> 1-tetradecanoyl-sn-glycerol 3-phosphate + CoA  (cytosol)
   Genes: unknown gene and HMPREF1084_RS02840

27. Myristoyl-lipoteichoic acid synthesis n=24 unlinked D-alanine substituted
   24 D-alanine + 24 ATP + Myristoyllipoteichoic acid (n=24), linked, unsubstituted => 24 AMP + 24 H2O + Myristoyllipoteichoic acid (n=24), linked, D-alanine substituted + 24 Diphosphate  (cytosol)
   Genes: HMPREF1084_RS14865 or HMPREF1084_RS17290

28. Palmitoyl-lipoteichoic acid synthesis n=24 unlinked D-alanine substituted
   24 D-alanine + 24 ATP + Palmitoyllipoteichoic acid (n=24), linked, unsubstituted => 24 AMP + 24 H2O + Palmitoyllipoteichoic acid (n=24), linked, D-alanine substituted + 24 Diphosphate  (cytosol)
   Genes: HMPREF1084_RS14865 or HMPREF1084_RS17290

29. Stearoyl-lipoteichoic acid synthesis n=24 unlinked D-alanine substituted
   24 D-alanine + 24 ATP + Stearoyllipoteichoic acid (n=24), linked, unsubstituted => 24 AMP + 24 H2O + 24 Diphosphate + Stearoyllipoteichoic acid (n=24), linked, D-alanine substituted  (cytosol)
   Genes: HMPREF1084_RS14865 or HMPREF1084_RS17290

30. Anteisopentadecanoyl-lipoteichoic acid synthesis n=24 unlinked D-alanine substituted
   Anteisopentadecanoyllipoteichoic acid (n=24), linked, unsubstituted + 24 D-alanine + 24 ATP => Anteisopentadecanoyllipoteichoic acid (n=24), linked, D-alanine substituted + 24 AMP + 24 H2O + 24 Diphosphate  (cytosol)
   Genes: HMPREF1084_RS14865 or HMPREF1084_RS17290

31. Anteisoheptadecanoyl-lipoteichoic acid synthesis n=24 unlinked D-alanine substituted
   Anteisoheptadecanoyllipoteichoic acid (n=24), linked, unsubstituted + 24 D-alanine + 24 ATP => Anteisoheptadecanoyllipoteichoic acid (n=24), linked, D-alanine substituted + 24 AMP + 24 H2O + 24 Diphosphate  (cytosol)
   Genes: HMPREF1084_RS14865 or HMPREF1084_RS17290

32. Isotetradecanoyl-lipoteichoic acid synthesis n=24 unlinked D-alanine substituted
   24 D-alanine + 24 ATP + Isotetradecanoyllipoteichoic acid (n=24), linked, unsubstituted => 24 AMP + 24 H2O + Isotetradecanoyllipoteichoic acid (n=24), linked, D-alanine substituted + 24 Diphosphate  (cytosol)
   Genes: HMPREF1084_RS17290 or HMPREF1084_RS14865

33. Isopentadecanoyl-lipoteichoic acid synthesis n=24 unlinked D-alanine substituted
   24 D-alanine + 24 ATP + Isopentadecanoyllipoteichoic acid (n=24), linked, unsubstituted => 24 AMP + 24 H2O + Isopentadecanoyllipoteichoic acid (n=24), linked, D-alanine substituted + 24 Diphosphate  (cytosol)
   Genes: HMPREF1084_RS14865 or HMPREF1084_RS17290

34. Isohexadecanoyl-lipoteichoic acid synthesis n=24 unlinked D-alanine substituted
   24 D-alanine + 24 ATP + Isohexadecanoyllipoteichoic acid (n=24), linked, unsubstituted => 24 AMP + 24 H2O + Isohexadecanoyllipoteichoic acid (n=24), linked, D-alanine substituted + 24 Diphosphate  (cytosol)
   Genes: HMPREF1084_RS14865 or HMPREF1084_RS17290

35. Isoheptadecanoyl-lipoteichoic acid synthesis n=24 unlinked D-alanine substituted
   24 D-alanine + 24 ATP + Isoheptadecanoyllipoteichoic acid (n=24), linked, unsubstituted => 24 AMP + 24 H2O + Isoheptadecanoyllipoteichoic acid (n=24), linked, D-alanine substituted + 24 Diphosphate  (cytosol)
   Genes: HMPREF1084_RS14865 or HMPREF1084_RS17290

36. myristoyl-lipoteichoic acid synthesis (n=24), linked, N-acetylglucosamine substituted, EC 2.7.8.-
   Myristoyllipoteichoic acid (n=24), linked, unsubstituted + 24 UDP-N-acetyl-alpha-D-glucosamine(2-) <=> 24 H+ + Myristoyllipoteichoic acid (n=24), linked, N-acetyl-D-glucosamine + 24 UDP  (cytosol)
   Genes: HMPREF1084_RS09090

37. palmitoyl-lipoteichoic acid synthesis (n=24), linked, N-acetylglucosamine substituted, EC 2.7.8.-
   Palmitoyllipoteichoic acid (n=24), linked, unsubstituted + 24 UDP-N-acetyl-alpha-D-glucosamine(2-) <=> 24 H+ + Palmitoyllipoteichoic acid (n=24), linked, N-acetyl-D-glucosamine + 24 UDP  (cytosol)
   Genes: HMPREF1084_RS09090

38. stearoyl-lipoteichoic acid synthesis (n=24), linked, N-acetylglucosamine substituted, EC 2.7.8.-
   Stearoyllipoteichoic acid (n=24), linked, unsubstituted + 24 UDP-N-acetyl-alpha-D-glucosamine(2-) <=> 24 H+ + Stearoyllipoteichoic acid (n=24), linked, N-acetyl-D-glucosamine + 24 UDP  (cytosol)
   Genes: HMPREF1084_RS09090

39. anteisopentadecanoyl-lipoteichoic acid synthesis (n=24), linked, N-acetylglucosamine substituted, EC 2.7.8.-
   Anteisopentadecanoyllipoteichoic acid (n=24), linked, unsubstituted + 24 UDP-N-acetyl-alpha-D-glucosamine(2-) <=> Anteisopentadecanoyllipoteichoic acid (n=24), linked, N-acetyl-D-glucosamine + 24 H+ + 24 UDP  (cytosol)
   Genes: HMPREF1084_RS09090

40. anteisoheptadecanoyl-lipoteichoic acid synthesis (n=24), linked, N-acetylglucosamine substituted, EC 2.7.8.-
   Anteisoheptadecanoyllipoteichoic acid (n=24), linked, unsubstituted + 24 UDP-N-acetyl-alpha-D-glucosamine(2-) <=> Anteisoheptadecanoyllipoteichoic acid (n=24), linked, N-acetyl-D-glucosamine + 24 H+ + 24 UDP  (cytosol)
   Genes: HMPREF1084_RS09090

41. isotetradecanoyl-lipoteichoic acid synthesis (n=24), linked, N-acetylglucosamine substituted, EC 2.7.8.-
   Isotetradecanoyllipoteichoic acid (n=24), linked, unsubstituted + 24 UDP-N-acetyl-alpha-D-glucosamine(2-) <=> 24 H+ + Isotetradecanoyllipoteichoic acid (n=24), linked, N-acetyl-D-glucosamine + 24 UDP  (cytosol)
   Genes: HMPREF1084_RS09090

42. isopentadecanoyl-lipoteichoic acid synthesis (n=24), linked, N-acetylglucosamine substituted, EC 2.7.8.-
   Isopentadecanoyllipoteichoic acid (n=24), linked, unsubstituted + 24 UDP-N-acetyl-alpha-D-glucosamine(2-) <=> 24 H+ + Isopentadecanoyllipoteichoic acid (n=24), linked, N-acetyl-D-glucosamine + 24 UDP  (cytosol)
   Genes: HMPREF1084_RS09090

43. isohexadecanoyl-lipoteichoic acid synthesis (n=24), linked, N-acetylglucosamine substituted, EC 2.7.8.-
   Isohexadecanoyllipoteichoic acid (n=24), linked, unsubstituted + 24 UDP-N-acetyl-alpha-D-glucosamine(2-) <=> 24 H+ + Isohexadecanoyllipoteichoic acid (n=24), linked, N-acetyl-D-glucosamine + 24 UDP  (cytosol)
   Genes: HMPREF1084_RS09090

44. isoheptadecanoyl-lipoteichoic acid synthesis (n=24), linked, N-acetylglucosamine substituted, EC 2.7.8.-
   Isoheptadecanoyllipoteichoic acid (n=24), linked, unsubstituted + 24 UDP-N-acetyl-alpha-D-glucosamine(2-) <=> 24 H+ + Isoheptadecanoyllipoteichoic acid (n=24), linked, N-acetyl-D-glucosamine + 24 UDP  (cytosol)
   Genes: HMPREF1084_RS09090

45. UDP-N-acetylenolpyruvoylglucosamine reductase, EC 1.1.1.158
   H+ + NADPH + UDP-N-acetyl-3-O-(1-carboxyvinyl)-D-glucosamine => NADP+ + UDP-N-acetylmuramate  (cytosol)
   Genes: HMPREF1084_RS17175 or WP_002582508.1

46. UDP-N-acetylmuramoyl-L-alanine synthetase, EC 6.3.2.8
   L-alanine + ATP + UDP-N-acetylmuramate => ADP + H+ + phosphate + UDP-N-acetylmuramoyl-L-alanine  (cytosol)
   Genes: HMPREF1084_RS19865

47. UDP-N-acetylmuramoyl-L-alanyl-D-glutamate synthetase, EC 6.3.2.9
   ATP + D-Glutamate + UDP-N-acetylmuramoyl-L-alanine => ADP + H+ + phosphate + UDP-N-acetylmuramoyl-L-alanyl-D-glutamate  (cytosol)
   Genes: murD or HMPREF1084_RS19680

48. UDP-N-acetylmuramoyl-L-alanyl-D-glutamate:L-lysine ligase
   ATP + L-lysine + UDP-N-acetylmuramoyl-L-alanyl-D-glutamate <=> ADP + H+ + phosphate + UDP-N-acetylmuramoyl-L-alanyl-alpha-D-glutamyl-L-lysine  (cytosol)
   Genes: HMPREF1084_RS18340 or WP_002582728.1

49. UDP-N-acetylmuramoyl-L-alanyl-D-glutamyl-meso-2,6-diaminopimelate synthetase, EC 6.3.2.13
   meso-2,6-Diaminoheptanedioate + ATP + UDP-N-acetylmuramoyl-L-alanyl-D-glutamate => ADP + H+ + phosphate + UDP-N-acetylmuramoyl-L-alanyl-D-gamma-glutamyl-meso-2,6-diaminopimelate  (cytosol)
   Genes: HMPREF1084_RS07730

50. UDP-N-acetylmuramoyl-L-alanyl-D-glutamyl-meso-2,6-diaminopimeloyl-D-alanyl-D-alanine synthetase, EC 6.3.2.15
   D-Alanyl-D-alanine + ATP + UDP-N-acetylmuramoyl-L-alanyl-D-gamma-glutamyl-meso-2,6-diaminopimelate => ADP + H+ + phosphate + UDP-N-acetylmuramoyl-L-alanyl-D-glutamyl-meso-2,6-diaminopimeloyl-D-alanyl-D-alanine  (cytosol)

51. Undecaprenyl diphosphate synthase, EC 2.5.1.31
   Farnesyl diphosphate + 8 Isopentenyl diphosphate => 8 Diphosphate + Undecaprenyl diphosphate  (cytosol)
   Genes: HMPREF1084_RS09760 or HMPREF1084_RS02960

Genes: HMPREF1084_RS09090, HMPREF1084_RS17290, HMPREF1084_RS14865, HMPREF1084_RS14860, HMPREF1084_RS17285, HMPREF1084_RS14855, dltC, HMPREF1084_RS14850, HMPREF1084_RS18340, WP_002582728.1, HMPREF1084_RS07720, WP_002580591.1, HMPREF1084_RS03135, purB, HMPREF1084_RS09880, HMPREF1084_RS09735, 997898.4.4031_5_4.peg, HMPREF1084_RS01680, HMPREF1084_RS02840, HMPREF1084_RS01565, 997898.4.3426_3.peg, 997898.4.3698_3.peg, 997898.4.404_3.peg, HMPREF1084_RS16695, HMPREF1084_RS01985, HMPREF1084_RS00340, HMPREF1084_RS07730, HMPREF1084_RS14785, WP_002582040.1, murD, HMPREF1084_RS19680, HMPREF1084_RS19865, HMPREF1084_RS17175, WP_002582508.1, HMPREF1084_RS02025, HMPREF1084_RS03275, WP_002579439.1, WP_002579690.1, HMPREF1084_RS09760, HMPREF1084_RS02960